# Vitamin B6 metabolism - Streptomyces sp. CNQ-509
KEGG pathway strc00750
Organism: Streptomyces sp. CNQ-509 (Prokaryotes > Bacteria > Actinomycetota > Streptomyces)
Derived from the reference map by orthology, which does not show that the pathway is active here.
Class: Metabolism > Metabolism of cofactors and vitamins

Reactions
  2-Oxo-3-hydroxy-4-phosphobutanoate <=> O-Phospho-4-hydroxy-L-threonine. O-Phospho-4-hydroxy-L-threonine + 2-Oxoglutarate <=> 2-Oxo-3-hydroxy-4-phosphobutanoate + L-Glutamate (R05085, EC 2.6.1.52). Catalysed by phosphoserine aminotransferase: AA958_13170.
  Pyridoxine phosphate => Pyridoxal phosphate. Pyridoxine phosphate + Oxygen <=> Hydrogen peroxide + Pyridoxal phosphate (R00278, EC 1.4.3.5). Catalysed by pyridoxamine 5'-phosphate oxidase: AA958_11585, AA958_13115.
  D-Ribose 5-phosphate + D-Glyceraldehyde 3-phosphate + L-Glutamine => Pyridoxal phosphate. D-Ribose 5-phosphate + D-Glyceraldehyde 3-phosphate + L-Glutamine <=> Pyridoxal phosphate + L-Glutamate + 3 H2O + Orthophosphate (R10089, EC 4.3.3.6). Catalysed by pyridoxal 5'-phosphate synthase pdxS subunit: AA958_03315; pyridoxal 5'-phosphate synthase pdxT subunit: AA958_03310.
  O-Phospho-4-hydroxy-L-threonine => 4-Hydroxy-L-threonine. O-Phospho-4-hydroxy-L-threonine + H2O <=> 4-Hydroxy-L-threonine + Orthophosphate (R05086, EC 4.2.3.1). Catalysed by threonine synthase: AA958_19780, AA958_24785, AA958_32370.
  Pyridoxine <=> Pyridoxal. Pyridoxine + NADP+ <=> Pyridoxal + NADPH + H+ (R01708, EC 1.1.1.65). Catalysed by pyridoxine 4-dehydrogenase: AA958_08250, AA958_31585.
  3-Hydroxy-2-methylpyridine-5-carboxylate => 2-(Acetamidomethylene)succinate. 3-Hydroxy-2-methylpyridine-5-carboxylate + Oxygen + NADH + H+ <=> 2-(Acetamidomethylene)succinate + NAD+ (R03385, EC 1.14.13.242). Catalysed by 2-methyl-3-hydroxypyridine 5-carboxylic acid dioxygenase: AA958_31250.
  2-(Acetamidomethylene)succinate => Succinate semialdehyde. 2-(Acetamidomethylene)succinate + 2 H2O <=> Acetate + Succinate semialdehyde + Ammonia + CO2 (R01649, EC 3.5.1.29). Catalysed by 2-(acetamidomethylene)succinate hydrolase: AA958_31270.
  3-Hydroxy-2-methylpyridine-5-carboxylate => 2-(Acetamidomethylene)succinate. 3-Hydroxy-2-methylpyridine-5-carboxylate + Oxygen + NADPH + H+ <=> 2-(Acetamidomethylene)succinate + NADP+ (R03386, EC 1.14.13.242). Catalysed by 2-methyl-3-hydroxypyridine 5-carboxylic acid dioxygenase: AA958_31250.
  Pyridoxine <=> Pyridoxal. Pyridoxine + Oxygen <=> Pyridoxal + Hydrogen peroxide (R01711, EC 1.4.3.5). Catalysed by pyridoxamine 5'-phosphate oxidase: AA958_11585, AA958_13115.
  Pyridoxamine phosphate => Pyridoxal phosphate. Pyridoxamine phosphate + H2O + Oxygen <=> Pyridoxal phosphate + Ammonia + Hydrogen peroxide (R00277, EC 1.4.3.5). Catalysed by pyridoxamine 5'-phosphate oxidase: AA958_11585, AA958_13115.
  Pyridoxamine <=> Pyridoxal. Pyridoxamine + H2O + Oxygen <=> Pyridoxal + Ammonia + Hydrogen peroxide (R01710, EC 1.4.3.5). Catalysed by pyridoxamine 5'-phosphate oxidase: AA958_11585, AA958_13115.

Compounds on the reference map, across all species
Pyridoxal phosphate; L-Glutamine; D-Ribose 5-phosphate; D-Glyceraldehyde 3-phosphate; Succinate semialdehyde; Pyridoxal; Glycolaldehyde; D-Erythrose 4-phosphate; Pyridoxine; Pyridoxamine; Pyridoxine phosphate; Pyridoxamine phosphate; 4-Pyridoxate; 4-Pyridoxolactone; 2-(Acetamidomethylene)succinate; 3-Hydroxy-2-methylpyridine-5-carboxylate; 4-Phospho-D-erythronate; 2-(Hydroxymethyl)-4-oxobutanoate; 3-Hydroxy-2-methylpyridine-4,5-dicarboxylate; 2-(Hydroxymethyl)-3-(acetamidomethylene)succinate; 3-Hydroxy-4-hydroxymethyl-2-methylpyridine-5-carboxylate; 2-Methyl-3-hydroxy-5-formylpyridine-4-carboxylate; Isopyridoxal; 5-Pyridoxolactone; 2-Oxo-3-hydroxy-4-phosphobutanoate; O-Phospho-4-hydroxy-L-threonine; 4-Hydroxy-L-threonine; 2-Amino-3-oxo-4-phosphonooxybutyrate; 3-Amino-2-oxopropyl phosphate

Modules complete in this genome
  Pyridoxal phosphate biosynthesis, R5P + glyceraldehyde-3P + glutamine => pyridoxal-P (M00916)

Related pathways
  Glycolysis / Gluconeogenesis; Pentose phosphate pathway; Glyoxylate and dicarboxylate metabolism; Butanoate metabolism; Thiamine metabolism
